A KEGG organism pathway
Organism: Halodesulfurarchaeum formicicum HSR6 (Prokaryotes > Archaea > Methanobacteriota > Halodesulfurarchaeum)
Projected from a reference pathway through KEGG orthologs, so not all of it need apply to this organism.

[Interactions and regulation (reference wiring, genes placed by orthology)]
cobO activates Cob(II)alamin by binding.

[Genes]
cobO (HSR6_0494): ATP:cob(I)alamin adenosyltransferase [K00798; EC 2.5.1.17]
metH (HSR6_1781): 5-methyltetrahydrofolate--homocysteine methyltransferase [K00548; EC 2.1.1.13]

This pathway is Cobalamin transport and metabolism - Halodesulfurarchaeum formicicum HSR6.
KEGG pathway hhsr04980
Class: Organismal Systems > Digestive system
